# Fluorobenzoate degradation - Corynebacterium glutamicum R
KEGG pathway cgt00364
Organism: Corynebacterium glutamicum R (Prokaryotes > Bacteria > Actinomycetota > Corynebacterium)
Projected from a reference pathway through KEGG orthologs, so not all of it need apply to this organism.
Class: Metabolism > Xenobiotics biodegradation and metabolism

[Reactions]
  2-Bromomaleylacetate => 2-Maleylacetate. 2-Bromomaleylacetate + NADH + H+ <=> 2-Maleylacetate + NAD+ + Bromide (R07781, EC 1.3.1.32). Catalysed by maleylacetate reductase: cgR_2942, cgR_1241.
  2-Fluorobenzoate => 2-Fluorocyclohexadiene-cis,cis-1,2-diol-1-carboxylate. 2-Fluorobenzoate + NADH + H+ + Oxygen <=> 2-Fluorocyclohexadiene-cis,cis-1,2-diol-1-carboxylate + NAD+ (R08100, EC 1.14.12.10). Catalysed by benzoate/toluate 1,2-dioxygenase subunit alpha: cgR_2285; benzoate/toluate 1,2-dioxygenase subunit beta: cgR_2286; benzoate/toluate 1,2-dioxygenase reductase component: cgR_2287.
  2-Fluorobenzoate => 6-Fluorocyclohexadiene-cis,cis-1,2-diol-1-carboxylate. 2-Fluorobenzoate + NADH + H+ + Oxygen <=> 6-Fluorocyclohexadiene-cis,cis-1,2-diol-1-carboxylate + NAD+ (R08101, EC 1.14.12.10). Catalysed by benzoate/toluate 1,2-dioxygenase subunit alpha: cgR_2285; benzoate/toluate 1,2-dioxygenase subunit beta: cgR_2286; benzoate/toluate 1,2-dioxygenase reductase component: cgR_2287.
  3-Fluorocatechol => 2-Fluoro-cis,cis-muconate. 3-Fluorocatechol + Oxygen <=> 2-Fluoro-cis,cis-muconate (R08114, EC 1.13.11.1). Catalysed by catechol 1,2-dioxygenase: cgR_2284.
  4-Fluorocatechol => 3-Fluoro-cis,cis-muconate. 4-Fluorocatechol + Oxygen <=> 3-Fluoro-cis,cis-muconate (R08115, EC 1.13.11.1). Catalysed by catechol 1,2-dioxygenase: cgR_2284.
  3-Fluoro-cis,cis-muconate <=> 4-Fluoromuconolactone (R08116, EC 5.5.1.1). Catalysed by muconate cycloisomerase: cgR_2283.
  3-Fluorobenzoate => 3-Fluorocyclohexadiene-cis,cis-1,2-diol-1-carboxylate. 3-Fluorobenzoate + NADH + Oxygen + H+ <=> 3-Fluorocyclohexadiene-cis,cis-1,2-diol-1-carboxylate + NAD+ (R08108, EC 1.14.12.10). Catalysed by benzoate/toluate 1,2-dioxygenase subunit alpha: cgR_2285; benzoate/toluate 1,2-dioxygenase subunit beta: cgR_2286; benzoate/toluate 1,2-dioxygenase reductase component: cgR_2287.
  3-Fluorocyclohexadiene-cis,cis-1,2-diol-1-carboxylate => 3-Fluorocatechol. 3-Fluorocyclohexadiene-cis,cis-1,2-diol-1-carboxylate + NAD+ <=> 3-Fluorocatechol + NADH + CO2 + H+ (R08111, EC 1.3.1.25). Catalysed by dihydroxycyclohexadiene carboxylate dehydrogenase: cgR_2288.
  3-Fluorobenzoate => 5-Fluorocyclohexadiene-cis,cis-1,2-diol-1-carboxylate. 3-Fluorobenzoate + NADH + H+ + Oxygen <=> 5-Fluorocyclohexadiene-cis,cis-1,2-diol-1-carboxylate + NAD+ (R08109, EC 1.14.12.10). Catalysed by benzoate/toluate 1,2-dioxygenase subunit alpha: cgR_2285; benzoate/toluate 1,2-dioxygenase subunit beta: cgR_2286; benzoate/toluate 1,2-dioxygenase reductase component: cgR_2287.
  5-Fluorocyclohexadiene-cis,cis-1,2-diol-1-carboxylate => 4-Fluorocatechol. 5-Fluorocyclohexadiene-cis,cis-1,2-diol-1-carboxylate + NAD+ <=> 4-Fluorocatechol + NADH + CO2 + H+ (R08112, EC 1.3.1.25). Catalysed by dihydroxycyclohexadiene carboxylate dehydrogenase: cgR_2288.
  4-Fluorobenzoate => 4-Fluorocyclohexadiene-cis,cis-1,2-diol-1-carboxylate. 4-Fluorobenzoate + NADH + H+ + Oxygen <=> 4-Fluorocyclohexadiene-cis,cis-1,2-diol-1-carboxylate + NAD+ (R08110, EC 1.14.12.10). Catalysed by benzoate/toluate 1,2-dioxygenase subunit alpha: cgR_2285; benzoate/toluate 1,2-dioxygenase subunit beta: cgR_2286; benzoate/toluate 1,2-dioxygenase reductase component: cgR_2287.
  4-Fluorocyclohexadiene-cis,cis-1,2-diol-1-carboxylate => 4-Fluorocatechol. 4-Fluorocyclohexadiene-cis,cis-1,2-diol-1-carboxylate + NAD+ <=> 4-Fluorocatechol + NADH + CO2 + H+ (R08113, EC 1.3.1.25). Catalysed by dihydroxycyclohexadiene carboxylate dehydrogenase: cgR_2288.
